Ascorbate and aldarate metabolism - Pectobacterium atrosepticum SCRI1043
KEGG pathway eca00053
Organism: Pectobacterium atrosepticum SCRI1043 (Prokaryotes > Bacteria > Enterobacteria > Pectobacterium)
Genes are placed on KEGG's reference pathway by orthology. The organism may not use every step.
Class: Metabolism > Carbohydrate metabolism

Reactions:
* UDP-glucose => UDP-glucuronate. UDP-glucose + H2O + 2 NAD+ <=> UDP-glucuronate + 2 NADH + 2 H+ (R00286, EC 1.1.1.22). Catalysed by UDPglucose 6-dehydrogenase: ugd (ECA3147).
* Ascorbate => L-Ascorbate 6-phosphate. Protein N(pi)-phospho-L-histidine + Ascorbate <=> Protein histidine + L-Ascorbate 6-phosphate (R07671, EC 2.7.1.194). Catalysed by ascorbate PTS system EIIA or EIIAB component: ECA2356, sgcA (ECA3773); ascorbate PTS system EIIB component: ECA3774, ECA2353; ascorbate PTS system EIIC component: ECA3775, ECA2354.
* L-Ribulose 5-phosphate <=> D-Xylulose 5-phosphate (R05850, EC 5.1.3.4). Catalysed by L-ribulose-5-phosphate 4-epimerase: araD (ECA1960).
* L-Galactose => L-Galactono-1,4-lactone. L-Galactose + NAD+ <=> L-Galactono-1,4-lactone + NADH + H+ (R07675, EC 1.1.1.122). Catalysed by D-threo-aldose 1-dehydrogenase: ECA0250.
* D-Glucarate <=> 5-Dehydro-4-deoxy-D-glucarate. D-Glucarate <=> 5-Dehydro-4-deoxy-D-glucarate + H2O (R02752, EC 4.2.1.40). Catalysed by glucarate dehydratase: gudD (ECA3575).
* 5-Dehydro-4-deoxy-D-glucarate <=> 2-Hydroxy-3-oxopropanoate + Pyruvate. 5-Dehydro-4-deoxy-D-glucarate <=> Pyruvate + 2-Hydroxy-3-oxopropanoate (R02754, EC 4.1.2.20). Catalysed by 2-dehydro-3-deoxyglucarate aldolase: garL (ECA3574).
* 2-Hydroxy-3-oxopropanoate + Pyruvate <=> 2-Dehydro-3-deoxy-D-glucarate (R03277, EC 4.1.2.20). Catalysed by 2-dehydro-3-deoxyglucarate aldolase: garL.
* D-Glucarate <=> 2-Dehydro-3-deoxy-D-glucarate. D-Glucarate <=> 2-Dehydro-3-deoxy-D-glucarate + H2O (R08056, EC 4.2.1.40). Catalysed by glucarate dehydratase: gudD.
* L-Galactonate => D-Tagaturonate. L-Galactonate + NAD+ <=> D-Tagaturonate + NADH + H+ (R12146, EC 1.1.1.414). Catalysed by L-galactonate 5-dehydrogenase: ECA4382.
* D-Galactarate <=> 5-Dehydro-4-deoxy-D-glucarate. D-Galactarate <=> 5-Dehydro-4-deoxy-D-glucarate + H2O (R05608, EC 4.2.1.42). Catalysed by galactarate dehydratase: garD (ECA3578); L-talarate/galactarate dehydratase: ECA0998.
